One subsystem of Klebsiella_pneumoniae_subsp._pneumoniae_HS11286_Metacyc (JunGeng/Microbiota-D3), a genome-scale metabolic model of Klebsiella pneumoniae subsp. pneumoniae HS11286: 3 reactions and 3 genes.

1. selenide, water dikinase;selenophosphate synthetase, EC 2.7.9.3
   ATP + selenide + H2O => AMP + phosphate + selenophosphate  (system)
   Genes: KPHS_21010 [YP_005226401.1]

2. selenocysteine synthase, EC 2.9.1.1
   L-seryl-SEC-tRNAs + selenophosphate => Charged-SEC-tRNAs + phosphate  (system)
   Genes: KPHS_50980 [YP_005229398.1]

3. seryl-tRNAsec synthetase;L-serine:tRNASec ligase (AMP-forming), EC 6.1.1.11
   ATP + L-serine + ALA-tRNAs => AMP + L-seryl-SEC-tRNAs + diphosphate  (system)
   Genes: KPHS_18040 [YP_005226104.1]

Subsystem: L-selenocysteine biosynthesis I (bacteria)